Cardiolipin Biosynthesis CL(14:0/18:1(9Z)/20:3(8Z,11Z,14Z)/20:5(5Z,8Z,11Z,14Z,17Z)) (SMP0083128, PW084146)

Organism: Caenorhabditis elegans
Category: Metabolite Pathway / Metabolic

Reactions and transport:
1. NADH + Dihydroxyacetone phosphate + Hydrogen Ion => NAD + Glycerol 3-phosphate; enzyme: Glycerol-3-phosphate dehydrogenase [NAD(+)], cytoplasmic (gpdh-2)
2. Tetradecanoyl-CoA + Glycerol 3-phosphate => Coenzyme A + LPA(14:0/0:0); enzyme: Probable glycerol-3-phosphate acyltransferase, mitochondrial (acl-6)
3. Oleoyl-CoA + LPA(14:0/0:0) => Coenzyme A + PA(14:0/18:1(9Z)); enzyme: Putative 1-acyl-sn-glycerol-3-phosphate acyltransferase acl-1 (acl-1)
4. Transport: PA(14:0/18:1(9Z)) [Mitochondrial Outer Membrane] => PA(14:0/18:1(9Z)) [Mitochondrial Inner Membrane]
5. Cytidine triphosphate + PA(14:0/18:1(9Z)) => CDP-DG(14:0/18:1(9Z)) + Pyrophosphate; enzyme: Phosphatidate cytidylyltransferase (cdgs-1); EC 2.7.7.41
6. CDP-DG(14:0/18:1(9Z)) + Glycerol 3-phosphate => Cytidine monophosphate + PGP(14:0/18:1(9Z)); enzyme: CDP-diacylglycerol--glycerol-3-phosphate 3-phosphatidyltransferase (pgs-1); EC 2.7.8.5
7. Water + PGP(14:0/18:1(9Z)) => PG(14:0/18:1(9Z)) + Phosphate; enzyme: Uncharacterized protein (F13D11.3)
8. PG(14:0/18:1(9Z)) + CDP-DG(20:3(8Z,11Z,14Z)/20:5(5Z,8Z,11Z,14Z,17Z)) => Cytidine monophosphate + CL(14:0/18:1(9Z)/20:3(8Z,11Z,14Z)/20:5(5Z,8Z,11Z,14Z,17Z)); enzyme: Probable cardiolipin synthase (CMP-forming) (crls-1)

Linked pathways:
Glycolysis via Dihydroxyacetone phosphate

Proteins:
Probable glycerol-3-phosphate dehydrogenase 2 (gpdh-2, P34517); Probable cardiolipin synthase (CMP-forming) (crls-1, O01916); Uncharacterized protein (F13D11.3, Q19388); CDP-diacylglycerol--glycerol-3-phosphate 3-phosphatidyltransferase (pgs-1, Q9BL79); Phosphatidate cytidylyltransferase (cdgs-1, P53439); Putative 1-acyl-sn-glycerol-3-phosphate acyltransferase acl-1 (acl-1, Q93841); Probable glycerol-3-phosphate acyltransferase, mitochondrial (acl-6, Q22949)

Metabolites:
CDP-DG(14:0/18:1(9Z)); CDP-DG(20:3(8Z,11Z,14Z)/20:5(5Z,8Z,11Z,14Z,17Z)); CL(14:0/18:1(9Z)/20:3(8Z,11Z,14Z)/20:5(5Z,8Z,11Z,14Z,17Z)); Coenzyme A; Cytidine monophosphate; Cytidine triphosphate; Dihydroxyacetone phosphate; Glycerol 3-phosphate; Hydrogen Ion; LPA(14:0/0:0); NAD; NADH; Oleoyl-CoA; PA(14:0/18:1(9Z)); PG(14:0/18:1(9Z)); PGP(14:0/18:1(9Z)); Phosphate; Pyrophosphate; Tetradecanoyl-CoA; Water

Summary:
Cardiolipin (CL) is an important component of the inner mitochondrial membrane where it constitutes about 20% of the total lipid composition. It is essential for the optimal function of numerous enzymes that are involved in mitochondrial energy metabolism (Wikipedia). Cardiolipin biosynthesis occurs mainly in the mitochondria, but there also exists an alternative synthesis route for CDP-diacylglycerol that takes place in the endoplasmic reticulum. This second route may supplement this pathway. All membrane-localized enzymes are coloured dark green in the image. First, dihydroxyacetone phosphate (or glycerone phosphate) from glycolysis is used by the cytosolic enzyme glycerol-3-phosphate dehydrogenase [NAD(+)] to synthesize sn-glycerol 3-phosphate. Second, the mitochondrial outer membrane enzyme glycerol-3-phosphate acyltransferase esterifies an acyl-group to the sn-1 position of sn-glycerol 3-phosphate to form 1-acyl-sn-glycerol 3-phosphate (lysophosphatidic acid or LPA). Third, the enzyme 1-acyl-sn-glycerol-3-phosphate acyltransferase converts LPA into phosphatidic acid (PA or 1,2-diacyl-sn-glycerol 3-phosphate) by esterifying an acyl-group to the sn-2 position of the glycerol backbone. PA is then transferred to the inner mitochondrial membrane to continue cardiolipin synthesis. Fourth, magnesium-dependent phosphatidate cytidylyltransferase catalyzes the conversion of PA into CDP-diacylglycerol. Fifth, CDP-diacylglycerol--glycerol-3-phosphate 3-phosphatidyltransferase synthesizes phosphatidylglycerophosphate (PGP). Sixth, phosphatidylglycerophosphatase and protein-tyrosine phosphatase dephosphorylates PGP to form phosphatidylglycerol (PG). Last, cardiolipin synthase catalyzes the synthesis of cardiolipin by transferring a phosphatidyl group from a second CDP-diacylglycerol to PG.

References:
PMID 22409430, PMID 28978773, PMID 26121959, PMID 7906398, PMID 9851916, PMID 24449268